KBase model GCF_000212735.1: Phenylalanine metabolism
Organism: Haliscomenobacter hydrossis DSM 1100
4 reactions and 8 genes.
The model file names no subsystems; reactions are grouped by the subsystem or pathway that their identifiers have in BiGG, VMH, KEGG or MetaCyc, so a group may be only a fragment of its pathway.

- L-Phenylalanine + H+ -> CO2 + Phenethylamine in the cytosol. L-phenylalanine carboxy-lyase (phenylethylamine-forming) (EC 4.1.1.28, 4.1.1.53), encoded by HALHY_RS21395 and HALHY_RS19345.
- NAD + 4 H+ + (3S)-3-Hydroxyadipyl-CoA <-> NADH + 3-Oxoadipyl-CoA in the cytosol. (S)-3-hydroxyacyl-CoA:NAD+ oxidoreductase (EC 1.1.1.157, 1.1.1.35), encoded by HALHY_RS26925 and HALHY_RS06850 and HALHY_RS02375.
- 2-Oxoglutarate + L-Phenylalanine <-> L-Glutamate + Phenylpyruvate in the cytosol. L-Phenylalanine:2-oxoglutarate aminotransferase (EC 2.6.1.1, 2.6.1.5, 2.6.1.57), encoded by HALHY_RS03105 or HALHY_RS17195.
- O2 + Phenylpyruvate -> CO2 + 2-Hydroxyphenylacetate in the cytosol. Phenylpyruvate:oxygen oxidoreductase (hydroxylating,decarboxylating) (EC 1.13.11.27), encoded by HALHY_RS27650.

Genes: HALHY_RS27650, HALHY_RS21395, HALHY_RS19345, HALHY_RS26925, HALHY_RS06850, HALHY_RS02375, HALHY_RS03105, HALHY_RS17195